One subsystem of Fischerella-sp-NIES-3754 (paromita98/RECONSTRUCTION-OF-GENOME-SCALE-METABOLIC-MODEL), a genome-scale metabolic model of an organism or community that the file does not name: 29 reactions and 1 gene.

reaction | equation | compartment | EC | gene rule | PMID
Glycerol:NAD+ oxidoreductase | NAD + Glycerol <-> H+ + NADH + D-Glyceraldehyde | cytosol | 1.1.1.1 | - | -
Glycerol:NADP+ oxidoreductase | NADP + Glycerol <-> H+ + NADPH + D-Glyceraldehyde | cytosol | 1.1.1.21, 1.1.1.139 | - | -
Xylitol:NADP+ oxidoreductase | NADP + Xylitol <-> H+ + NADPH + Xylose | cytosol | 1.1.1.21, 1.1.1.139 | - | -
L-Arabitol:NAD+ 1-oxidoreductase | NAD + L-Lyxitol <-> H+ + NADH + L-Arabinose | cytosol | 1.1.1.21, 1.1.1.139 | - | -
L-Arabitol:NADP+ 1-oxidoreductase | NADP + L-Lyxitol <-> H+ + NADPH + L-Arabinose | cytosol | 1.1.1.21, 1.1.1.139 | - | -
D-Glucitol:NADP+ 1-oxidoreductase | NADP + Sorbitol <-> H+ + D-Glucose + NADPH | cytosol | 1.1.1.21, 1.1.1.139 | - | -
Propane-1,2-diol:NAD+ 1-oxidoreductase | NADP + 1,2-Propanediol <-> H+ + NADPH + Lactaldehyde | cytosol | 1.1.1.21, 1.1.1.139 | - | -
Lactaldehyde:NAD+ 1-oxidoreductase | NAD + Lactaldehyde <-> H+ + NADH + 2-Oxopropanal | cytosol | 1.1.1.21, 1.1.1.139 | - | -
(R)-Lactaldehyde:NAD+ oxidoreductase | NAD + D-Lactaldehyde <-> H+ + NADH + 2-Oxopropanal | cytosol | 1.1.1.21, 1.1.1.139 | - | -
Lactaldehyde:NAD+ 1-oxidoreductase | NAD + L-Lactaldehyde <-> H+ + NADH + 2-Oxopropanal | cytosol | 1.1.1.21, 1.1.1.139 | - | -
D-arabinitol:NAD+ 2-oxidoreductase (D-ribulose-forming) | NAD + D-Lyxitol <-> H+ + NADH + D-Ribulose | cytosol | 1.1.1.250 | - | -
ATP:D-ribulose 5-phosphotransferase | ATP + D-Ribulose -> H+ + ADP + D-Ribulose5-phosphate | cytosol | 2.7.1.47 | NZ_AP017305_1_4729836_4728601 | -
Alditol:NAD+ 1-oxidoreductase | NAD + Alditol <-> H+ + NADH + Aldose | cytosol | 1.1.1.21, 1.1.1.139 | - | -
Alditol:NADP+ 1-oxidoreductase | NADP + Alditol <-> H+ + NADPH + Aldose | cytosol | 1.1.1.21, 1.1.1.139 | - | -
galactitol:NAD+ 1-oxidoreductase | H+ + NADH + Galactose <-> NAD + Dulcose | cytosol | 1.1.1.21, 1.1.1.139 | - | -
galactitol:NADP+ 1-oxidoreductase | H+ + NADPH + Galactose <-> NADP + Dulcose | cytosol | 1.1.1.21, 1.1.1.139 | - | -
galactitol:NAD+ 1-oxidoreductase | H+ + NADH + beta D-Galactose <-> NAD + Dulcose | cytosol | 1.1.1.21, 1.1.1.139 | - | -
galactitol:NAD+ 1-oxidoreductase | H+ + NADH + alpha-D-Galactose <-> NAD + Dulcose | cytosol | 1.1.1.21, 1.1.1.139 | - | -
galactitol:NADP+ 1-oxidoreductase | H+ + NADPH + beta D-Galactose <-> NADP + Dulcose | cytosol | 1.1.1.21, 1.1.1.139 | - | -
galactitol:NADP+ 1-oxidoreductase | H+ + NADPH + alpha-D-Galactose <-> NADP + Dulcose | cytosol | 1.1.1.21, 1.1.1.139 | - | -
xylitol:NADP+ oxidoreductase | NADP + Xylitol <-> H+ + NADPH + alpha-D-Xylose | cytosol | 1.1.1.21, 1.1.1.139 | - | -
xylitol:NADP+ oxidoreductase | NADP + Xylitol <-> H+ + NADPH + beta-D-Xylose | cytosol | 1.1.1.21, 1.1.1.139 | - | -
L-Arabitol:NAD+ 1-oxidoreductase | NAD + L-Lyxitol <-> H+ + NADH + beta-L-Arabinose | cytosol | 1.1.1.21, 1.1.1.139 | - | -
L-Arabitol:NADP+ 1-oxidoreductase | NADP + L-Lyxitol <-> H+ + NADPH + beta-L-Arabinose | cytosol | 1.1.1.21, 1.1.1.139 | - | -
L-Arabitol:NAD+ 1-oxidoreductase | NAD + L-Lyxitol <-> H+ + NADH + alpha-L-Arabinose | cytosol | 1.1.1.21, 1.1.1.139 | - | -
L-Arabitol:NADP+ 1-oxidoreductase | NADP + L-Lyxitol <-> H+ + NADPH + alpha-L-Arabinose | cytosol | 1.1.1.21, 1.1.1.139 | - | -
Propane-1,2-diol:NAD+ 1-oxidoreductase | NADP + (2S)-propane-1,2-diol <-> H+ + NADPH + L-Lactaldehyde | cytosol | 1.1.1.21, 1.1.1.139 | - | -
Propane-1,2-diol:NAD+ 1-oxidoreductase | NADP + (R)-1,2-Propanediol <-> H+ + NADPH + D-Lactaldehyde | cytosol | 1.1.1.21, 1.1.1.139 | - | -
D-arabinitol:NAD+ 2-oxidoreductase (D-ribulose-forming) | NAD + D-Lyxitol <-> H+ + NADH + alpha-D-Ribulose | cytosol | 1.1.1.250 | - | -

Subsystem: D-arabinose degradation V